Pathway: Phosphotransferase system (PTS) - Bacillus thuringiensis YWC2-8
KEGG pathway bthy02060
Organism: Bacillus thuringiensis YWC2-8 (Prokaryotes > Bacteria > Bacilli > Bacillus)
Projected from a reference pathway through KEGG orthologs, so not all of it need apply to this organism.
Only part of this genome's gene assignments is listed here.
Class: Environmental Information Processing > Membrane transport

Interactions and regulation (reference wiring, genes placed by orthology):
- AQ980_11330 [fruK] is linked to beta-D-Fructose 1,6-bisphosphate (relation type not given).
- alpha,alpha-Trehalose is linked to AQ980_27440 [treB] (relation type not given).
- AQ980_27440 [treB] is linked to alpha,alpha'-Trehalose 6-phosphate (relation type not given).
- Cellobiose/Chitobiose is linked to the complex of AQ980_03255 [celB] + AQ980_26275 [celA] (relation type not given).
- The complex of AQ980_03255 [celB] + AQ980_26275 [celA] is linked to N,N'-Diacetylchitobiose 6'-phosphate/6-Phospho-beta-D-glucosyl-(1,4)-D-glucose (relation type not given).

Genes:
- AQ980_11330: 1-phosphofructokinase [K00882; EC 2.7.1.56]
- AQ980_26275: PTS sugar transporter subunit IIB [K02760; EC 2.7.1.196, 2.7.1.205]
- AQ980_03255: PTS cellobiose transporter subunit IIC [K02761]
- AQ980_27440: trehalose permease IIC protein [K02819; EC 2.7.1.201]
